One subsystem of Clostridium_acetobutylicum_ATCC_824_SEED_model (yw595/SEED), a genome-scale metabolic model of Clostridium acetobutylicum ATCC 824: 5 reactions and 5 genes.

1. Acetyl-CoA:D-glucosamine-1-phosphate N-acetyltransferase, EC 2.3.1.4
   Acetyl-CoA + D-Glucosamine1-phosphate → CoA + H+ + N-Acetyl-D-glucosamine1-phosphate  (cytosol)
   Genes: peg.3347

2. UTP:N-acetyl-alpha-D-glucosamine-1-phosphate uridylyltransferase, EC 2.7.7.23
   UTP + N-Acetyl-D-glucosamine1-phosphate ⇌ PPi + UDP-N-acetylglucosamine  (cytosol)
   Genes: peg.3347

3. UDP-N-acetyl-D-glucosamine 2-epimerase, EC 5.1.3.14
   UDP-N-acetylglucosamine ⇌ UDP-N-acetyl-D-mannosamine  (cytosol)
   Genes: (peg.3006) or (peg.3193)

4. N-Acetylneuraminate pyruvate-lyase (pyruvate-phosphorylating), EC 2.5.1.56
   H2O + Phosphoenolpyruvate + N-Acetyl-D-mannosamine → Phosphate + H+ + Neu5Ac  (cytosol)
   Genes: peg.2334

5. D-Glucosamine 1-phosphate 1,6-phosphomutase, EC 5.4.2.2
   D-Glucosamine1-phosphate ⇌ D-Glucosamine phosphate  (cytosol)
   Genes: peg.653

Genes: peg.3347, peg.3006, peg.3193, peg.2334, peg.653

Subsystem: Sialic Acid Metabolism